Protein export - Chlamydia trachomatis E/11023
KEGG pathway ctg03060
Organism: Chlamydia trachomatis E/11023 (Prokaryotes > Bacteria > Chlamydiota > Chlamydia)
Projected from a reference pathway through KEGG orthologs, so not all of it need apply to this organism.
Class: Genetic Information Processing > Folding, sorting and degradation

[Genes]
  secY (E11023_02690): preprotein translocase subunit SecY [K03076]
  secE (E11023_01650): preprotein translocase subunit SecE [K03073]
  secG (E11023_01835): preprotein translocase subunit SecG [K03075]
  E11023_02345: bifunctional preprotein translocase subunit SecD/SecF [K12257]
  yajC (E11023_03915): preprotein translocase subunit YajC [K03210]
  E11023_01295: putative inner membrane protein translocase component YidC [K03217]
  secA (E11023_03695): preprotein translocase subunit SecA [K03070; EC 7.4.2.8]
  E11023_00135: signal recognition particle, subunit FFH/SRP54 [K03106; EC 3.6.5.4]
  E11023_04365: Cell Division Protein [K03110]
  E11023_00110: signal peptidase I [K03100; EC 3.4.21.89]
  lspA (E11023_02120): lipoprotein signal peptidase [K03101; EC 3.4.23.36]
